Cardiolipin Biosynthesis CL(a-13:0/14:0/i-16:0/22:0) (SMP0230798)

Organism: Homo sapiens
Category: Metabolite Pathway / Metabolic

Summary:
Cardiolipin (CL) is an important component of the inner mitochondrial membrane where it constitutes about 20% of the total lipid composition. It is essential for the optimal function of numerous enzymes that are involved in mitochondrial energy metabolism (Wikipedia). Cardiolipin biosynthesis occurs mainly in the mitochondria, but there also exists an alternative synthesis route for CDP-diacylglycerol that takes place in the endoplasmic reticulum. This second route may supplement this pathway. All membrane-localized enzymes are coloured dark green in the image. First, dihydroxyacetone phosphate (or glycerone phosphate) from glycolysis is used by the cytosolic enzyme glycerol-3-phosphate dehydrogenase [NAD(+)] to synthesize sn-glycerol 3-phosphate. Second, the mitochondrial outer membrane enzyme glycerol-3-phosphate acyltransferase esterifies an acyl-group to the sn-1 position of sn-glycerol 3-phosphate to form 1-acyl-sn-glycerol 3-phosphate (lysophosphatidic acid or LPA). Third, the enzyme 1-acyl-sn-glycerol-3-phosphate acyltransferase converts LPA into phosphatidic acid (PA or 1,2-diacyl-sn-glycerol 3-phosphate) by esterifying an acyl-group to the sn-2 position of the glycerol backbone. PA is then transferred to the inner mitochondrial membrane to continue cardiolipin synthesis. Fourth, magnesium-dependent phosphatidate cytidylyltransferase catalyzes the conversion of PA into CDP-diacylglycerol. Fifth, CDP-diacylglycerol--glycerol-3-phosphate 3-phosphatidyltransferase synthesizes phosphatidylglycerophosphate (PGP). Sixth, phosphatidylglycerophosphatase and protein-tyrosine phosphatase dephosphorylates PGP to form phosphatidylglycerol (PG). Last, cardiolipin synthase catalyzes the synthesis of cardiolipin by transferring a phosphatidyl group from a second CDP-diacylglycerol to PG. It requires a divalent metal cation cofactor.

Reactions among these elements:
1. Dihydroxyacetone phosphate + NADH => Glycerol 3-phosphate + NAD; enzyme: Glycerol-3-phosphate dehydrogenase [NAD(+)], cytoplasmic (GPD1)
2. Anteisotridecanoyl-CoA + Glycerol 3-phosphate => Coenzyme A + LysoPA(a-13:0/0:0); enzyme: Glycerol-3-phosphate acyltransferase (GPAM)

Proteins:
Glycerol-3-phosphate dehydrogenase [NAD(+)], cytoplasmic (GPD1, P21695); 1-Acyl-sn-glycerol-3-phosphate acyltransferase epsilon (AGPAT5, Q9NUQ2); Phosphatidate cytidylyltransferase 2 (CDS2, O95674); CDP-diacylglycerol--glycerol-3-phosphate 3-phosphatidyltransferase, mitochondrial (PGS1, Q32NB8); Phosphatidylglycerophosphatase and protein-tyrosine phosphatase 1 (PTPMT1, Q8WUK0); Cardiolipin synthase (CRLS1, Q9UJA2); Glycerol-3-phosphate acyltransferase

Genes in the diagram:
GPAM

Metabolites:
Anteisotridecanoyl-CoA; Coenzyme A; Cytidine monophosphate; Cytidine triphosphate; Dihydroxyacetone phosphate; Glycerol 3-phosphate; Hydrogen Ion; LysoPA(a-13:0/0:0); NAD; NADH; PG(16:0/16:0); Phosphate; Pyrophosphate; Tetradecanoyl-CoA ; Water

References:
PMID 16678169, PMID 21173190, PMID 22409430, PMID 16460752, PMID 24549054, PMID 7772607, PMID 14702039, PMID 17974005